Cardiolipin Biosynthesis CL(i-12:0/i-22:0/i-14:0/i-15:0) (SMP0054446, PW055354)

Organism: Homo sapiens
Category: Disease

Summary
Cardiolipin (CL) is an important component of the inner mitochondrial membrane where it constitutes about 20% of the total lipid composition. It is essential for the optimal function of numerous enzymes that are involved in mitochondrial energy metabolism. (Wikipedia) Cardiolipin biosynthesis occurs mainly in the mitochondria, but there also exists an alternative synthesis route for CDP-diacylglycerol that takes place in the endoplasmic reticulum. This second route may supplement this pathway. All membrane-localized enzymes are coloured dark green in the image. First, dihydroxyacetone phosphate (or glycerone phosphate) from glycolysis is used by the cytosolic enzyme glycerol-3-phosphate dehydrogenase [NAD(+)] to synthesize sn-glycerol 3-phosphate. Second, the mitochondrial outer membrane enzyme glycerol-3-phosphate acyltransferase esterifies an acyl-group to the sn-1 position of sn-glycerol 3-phosphate to form 1-acyl-sn-glycerol 3-phosphate (lysophosphatidic acid or LPA). Third, the enzyme 1-acyl-sn-glycerol-3-phosphate acyltransferase converts LPA into phosphatidic acid (PA or 1,2-diacyl-sn-glycerol 3-phosphate) by esterifying an acyl-group to the sn-2 position of the glycerol backbone. PA is then transferred to the inner mitochondrial membrane to continue cardiolipin synthesis. Fourth, magnesium-dependent phosphatidate cytidylyltransferase catalyzes the conversion of PA into CDP-diacylglycerol. Fifth, CDP-diacylglycerol--glycerol-3-phosphate 3-phosphatidyltransferase synthesizes phosphatidylglycerophosphate (PGP). Sixth, phosphatidylglycerophosphatase and protein-tyrosine phosphatase dephosphorylates PGP to form phosphatidylglycerol (PG). Last, cardiolipin synthase catalyzes the synthesis of cardiolipin by transferring a phosphatidyl group from a second CDP-diacylglycerol to PG. It requires a divalent metal cation cofactor. Newly synthesized cardiolipins undergo remodeling, a process carried out by the enzyme tafazzin. A mutated tafazzin gene disrupts this post-synthetic remodeling and causes Barth syndrome (BTHS), an X-linked human disease (PMID: 16973164). BTHS patients seem to lack acyl specificity and consequently, many potential cardiolipin species can exist (PMID: 16226238).

Reactions
1. NADH + Dihydroxyacetone phosphate + Hydrogen Ion => NAD + Glycerol 3-phosphate; catalyst: Glycerol-3-phosphate dehydrogenase [NAD(+)], cytoplasmic (GPD1)
2. Isododecanoyl-CoA + Glycerol 3-phosphate => Coenzyme A + LPA(i-12:0/0:0); catalyst: Glycerol-3-phosphate acyltransferase 1, mitochondrial (GPAM)
3. LPA(i-12:0/0:0) + Isodocosanoyl-CoA => Coenzyme A + PA(i-12:0/i-22:0); catalyst: 1-acyl-sn-glycerol-3-phosphate acyltransferase epsilon (AGPAT5)
4. PA(i-12:0/i-22:0) + Cytidine triphosphate => CDP-DG(i-12:0/i-22:0) + Pyrophosphate; catalyst: Phosphatidate cytidylyltransferase 2 (CDS2); EC 2.7.7.41
5. CDP-DG(i-12:0/i-22:0) + Glycerol 3-phosphate => Cytidine monophosphate + PGP(i-12:0/i-22:0); catalyst: CDP-diacylglycerol--glycerol-3-phosphate 3-phosphatidyltransferase, mitochondrial (PGS1); EC 2.7.8.5
6. Water + PGP(i-12:0/i-22:0) => PG(i-12:0/i-22:0) + Phosphate; catalyst: Phosphatidylglycerophosphatase and protein-tyrosine phosphatase 1 (PTPMT1)
7. PG(i-12:0/i-22:0) + CDP-DG(i-14:0/i-15:0) => Cytidine monophosphate + CL(i-12:0/i-22:0/i-14:0/i-15:0); catalyst: Cardiolipin synthase (CRLS1)

Linked pathways
Glycolysis via Dihydroxyacetone phosphate

Proteins
Phosphatidate cytidylyltransferase 2 (CDS2, O95674); Cardiolipin synthase (CRLS1, Q9UJA2); CDP-diacylglycerol--glycerol-3-phosphate 3-phosphatidyltransferase, mitochondrial (PGS1, Q32NB8); Glycerol-3-phosphate acyltransferase 1, mitochondrial (GPAM, Q9HCL2); Glycerol-3-phosphate dehydrogenase [NAD(+)], cytoplasmic (GPD1, P21695); Phosphatidylglycerophosphatase and protein-tyrosine phosphatase 1 (PTPMT1, Q8WUK0); 1-acyl-sn-glycerol-3-phosphate acyltransferase epsilon (AGPAT5, Q9NUQ2)

Metabolites
CDP-DG(i-12:0/i-22:0); CDP-DG(i-14:0/i-15:0); CL(i-12:0/i-22:0/i-14:0/i-15:0); Coenzyme A; Cytidine monophosphate; Cytidine triphosphate; Dihydroxyacetone phosphate; Glycerol 3-phosphate; Hydrogen Ion; Isodocosanoyl-CoA; Isododecanoyl-CoA; LPA(i-12:0/0:0); NAD; NADH; PA(i-12:0/i-22:0); PG(i-12:0/i-22:0); PGP(i-12:0/i-22:0); Phosphate; Pyrophosphate; Water

References
PMID 16678169, PMID 21173190, PMID 22409430, PMID 18238778, PMID 16460752, PMID 24549054, PMID 7772607, PMID 14702039, PMID 17974005